Taurine and hypotaurine metabolism in Lacinutrix sp. (strain 5H-3-7-4)
Subsystem of Path2Models BMID000000141958, a genome-scale metabolic model of Lacinutrix sp. (strain 5H-3-7-4). It holds 5 reactions and 9 genes.
The model assigns no subsystems; reactions are grouped by the KEGG pathway of their KEGG reaction, so a group may be only a fragment of its pathway. Arrows are two-way because the pipeline did not curate directions.

reaction | equation | compartment | EC | gene rule | PMID
L-Alanine:NAD+ oxidoreductase (deaminating) | H2O + L-alanine zwitterion + NAD(+) <=> H(+) + NADH(2-) + NH4(+) + pyruvate | intracellular | 1.4.1.1 | Lacal_2412 or MetaCyc_GHSZ_2453_MONOMER | -
L-glutamate:NAD+ oxidoreductase (deaminating) | H2O + NAD(+) + L-glutamate <=> H(+) + NADH(2-) + NH4(+) + 2-oxoglutarate | intracellular | 1.4.1.2, 1.4.1.3, 1.4.1.4 | Lacal_0858 or Lacal_0518 or Lacal_0604 or Lacal_1435 | -
(5-L-glutamyl)-peptide:taurine 5-glutamyltransferase | taurine + (5-L-Glutamyl)-peptide <=> a peptide + 5-Glutamyl-taurine | intracellular | 2.3.2.2 | Lacal_2834 | -
ATP:acetate phosphotransferase | acetyl phosphate(2-) + ADP <=> acetate + ATP | intracellular | 2.7.2.1, 2.7.2.15 | MetaCyc_GHSZ_1532_MONOMER | -
acetyl-CoA:phosphate acetyltransferase | CoA + acetyl phosphate(2-) <=> acetyl-CoA(4-) + phosphate | intracellular | 2.3.1.8 | MetaCyc_GHSZ_1395_MONOMER | -

Genes: Lacal_2412, MetaCyc_GHSZ_2453_MONOMER, Lacal_2834, Lacal_0858, Lacal_0518, Lacal_0604, Lacal_1435, MetaCyc_GHSZ_1532_MONOMER, MetaCyc_GHSZ_1395_MONOMER